Transport, Inner Membrane in Paenibacillus sp. JDR-2
Subsystem of KBase model GCF_000023585.1, a genome-scale metabolic model of Paenibacillus sp. JDR-2. It holds 46 reactions and 134 genes.
The model file names no subsystems; reactions are grouped by the subsystem or pathway that their identifiers have in BiGG, VMH, KEGG or MetaCyc, so a group may be only a fragment of its pathway.

1. D-galactose transport via ABC system (rxn05162_c0)
   H2O [cytosol] + ATP [cytosol] + Galactose [extracellular space] → ADP [cytosol] + Phosphate [cytosol] + H+ [cytosol] + Galactose [cytosol]
   Genes: PJDR2_RS21825 and PJDR2_RS21820 and PJDR2_RS09545 and PJDR2_RS09550 and PJDR2_RS09555 and PJDR2_RS05050 and PJDR2_RS21815

2. D-galactose transport in via proton symport (rxn05566_c0)
   H+ [extracellular space] + Galactose [extracellular space] ⇌ H+ [cytosol] + Galactose [cytosol]
   Genes: PJDR2_RS06995

3. D-xylose transport via ABC system (rxn05167_c0)
   H2O [cytosol] + ATP [cytosol] + Xylose [extracellular space] → ADP [cytosol] + Phosphate [cytosol] + H+ [cytosol] + Xylose [cytosol]
   Genes: PJDR2_RS05045

4. D-xylose transport in via proton symport (rxn05671_c0)
   H+ [extracellular space] + Xylose [extracellular space] ⇌ H+ [cytosol] + Xylose [cytosol]
   Genes: PJDR2_RS06995

5. Cob(1)alamin transport via ABC system (rxn10147_c0), EC 3.6.3.33
   H2O [cytosol] + ATP [cytosol] + Cbl [extracellular space] → ADP [cytosol] + Phosphate [cytosol] + H+ [cytosol] + Cbl [cytosol]
   Genes: PJDR2_RS16925 and PJDR2_RS16920

6. D-glucosamine transport via PEP:Pyr PTS (rxn05569_c0)
   Phosphoenolpyruvate [cytosol] + GLUM [extracellular space] ⇌ Pyruvate [cytosol] + D-Glucosamine phosphate [cytosol]
   Genes: PJDR2_RS19160 and PJDR2_RS31285 and PJDR2_RS10265

7. D-fructose transport via PEP:Pyr PTS (rxn05560_c0)
   Phosphoenolpyruvate [cytosol] + D-Fructose [extracellular space] ⇌ Pyruvate [cytosol] + D-fructose-1-phosphate [cytosol]
   Genes: PJDR2_RS10265 and PJDR2_RS19160 and PJDR2_RS31285

8. mannitol transport via PEP:Pyr PTS (rxn05617_c0)
   Phosphoenolpyruvate [cytosol] + D-Mannitol [extracellular space] ⇌ Pyruvate [cytosol] + D-mannitol-1-phosphate [cytosol]
   Genes: PJDR2_RS31295 and PJDR2_RS10265 and PJDR2_RS19160 and PJDR2_RS31285 and PJDR2_RS31305

9. maltose transport via PEP:Pyr PTS (rxn05607_c0)
   Phosphoenolpyruvate [cytosol] + Maltose [extracellular space] ⇌ Pyruvate [cytosol] + maltose-6-phosphate [cytosol]
   Genes: PJDR2_RS19160 and PJDR2_RS31285 and PJDR2_RS10265

10. sucrose transport via PEP:Pyr PTS (rxn05655_c0)
   Phosphoenolpyruvate [cytosol] + Sucrose [extracellular space] ⇌ Pyruvate [cytosol] + 6-Phosphosucrose [cytosol]
   Genes: PJDR2_RS19160 and PJDR2_RS31285 and PJDR2_RS10265

11. Galactitol transport via PEP:Pyr PTS (rxn05567_c0)
   Phosphoenolpyruvate [cytosol] + Dulcose [extracellular space] ⇌ Pyruvate [cytosol] + Galactitol 1-phosphate [cytosol]
   Genes: PJDR2_RS10265 and PJDR2_RS31285 and PJDR2_RS19160

12. N-Acetyl-D-glucosamine transport via PEP:Pyr PTS (rxn05485_c0)
   Phosphoenolpyruvate [cytosol] + N-Acetyl-D-glucosamine [extracellular space] ⇌ Pyruvate [cytosol] + N-Acetyl-D-glucosamine 6-phosphate [cytosol]
   Genes: PJDR2_RS10275 and PJDR2_RS19165 and PJDR2_RS10265 and PJDR2_RS19160 and PJDR2_RS31285

13. arbutin transport via PEP:Pyr PTS (rxn05501_c0)
   Phosphoenolpyruvate [cytosol] + Ursin [extracellular space] ⇌ Pyruvate [cytosol] + Arbutin-6P [cytosol]
   Genes: PJDR2_RS10265 and PJDR2_RS19160 and PJDR2_RS31285 and PJDR2_RS10280

14. D-sorbitol transport via PEP:Pyr PTS (rxn10184_c0)
   Phosphoenolpyruvate [cytosol] + Sorbitol [extracellular space] ⇌ Pyruvate [cytosol] + Sorbitol 6-phosphate [cytosol]
   Genes: PJDR2_RS19160 and PJDR2_RS31285 and PJDR2_RS10265

15. D-mannose transport via PEP:Pyr PTS (rxn05610_c0)
   Phosphoenolpyruvate [cytosol] + D-Mannose [extracellular space] ⇌ Pyruvate [cytosol] + D-mannose-6-phosphate [cytosol]
   Genes: PJDR2_RS10265 and PJDR2_RS19160 and PJDR2_RS31285

16. D-glucose transport via PEP:Pyr PTS (rxn05226_c0)
   D-Glucose [extracellular space] + Phosphoenolpyruvate [cytosol] ⇌ Pyruvate [cytosol] + D-glucose-6-phosphate [cytosol]
   Genes: PJDR2_RS10265 and PJDR2_RS19160 and PJDR2_RS31285

17. trehalose transport via PEP:Pyr PTS (rxn02005_c0)
   Phosphoenolpyruvate [cytosol] + TRHL [extracellular space] ⇌ Pyruvate [cytosol] + Trehalose 6-phosphate [cytosol]
   Genes: PJDR2_RS10265 and PJDR2_RS19160 and PJDR2_RS31285

18. ATP phosphohydrolase (glycerol-3-phosphate-importing) (rxn05158_c0), EC 3.6.3.20, 7.6.2.j
   H2O [cytosol] + ATP [cytosol] + Glycerol-3-phosphate [extracellular space] → ADP [cytosol] + Phosphate [cytosol] + H+ [cytosol] + Glycerol-3-phosphate [cytosol]
   Genes: (PJDR2_RS30495 and PJDR2_RS09615) or PJDR2_RS09610

19. nonpolar-amino-acid-transporting ATPase (rxn05161_c0), EC 3.6.3.22
   H2O [cytosol] + ATP [cytosol] + L-Leucine [extracellular space] → ADP [cytosol] + Phosphate [cytosol] + H+ [cytosol] + L-Leucine [cytosol]
   Genes: PJDR2_RS18235 or PJDR2_RS18240 or PJDR2_RS18245

20. L-arabinose transport via proton symport (rxn05500_c0)
   H+ [extracellular space] + L-Arabinose [extracellular space] ⇌ H+ [cytosol] + L-Arabinose [cytosol]
   Genes: PJDR2_RS06995

21. arginine/ornithine antiporter (rxn10131_c0)
   L-Arginine [extracellular space] + Ornithine [cytosol] ⇌ L-Arginine [cytosol] + Ornithine [extracellular space]
   Genes: PJDR2_RS15130

22. nonpolar-amino-acid-transporting ATPase (rxn05219_c0), EC 3.6.3.22
   H2O [cytosol] + ATP [cytosol] + L-Methionine [extracellular space] → ADP [cytosol] + Phosphate [cytosol] + L-Methionine [cytosol] + H+ [cytosol]
   Genes: PJDR2_RS27890 and PJDR2_RS08400 and PJDR2_RS00550 and PJDR2_RS11990 and PJDR2_RS11985 and PJDR2_RS08405 and PJDR2_RS23740

23. choline transport via ABC system (rxn05159_c0)
   H2O [cytosol] + ATP [cytosol] + Choline [extracellular space] → ADP [cytosol] + Phosphate [cytosol] + H+ [cytosol] + Choline [cytosol]
   Genes: PJDR2_RS08450 and PJDR2_RS08455

24. ethanesulfonate transport via ABC system (rxn05552_c0)
   H2O [cytosol] + ATP [cytosol] + ethanesulfonate [extracellular space] → ADP [cytosol] + Phosphate [cytosol] + H+ [cytosol] + ethanesulfonate [cytosol]
   Genes: PJDR2_RS27440 and PJDR2_RS31100 and PJDR2_RS31110 and PJDR2_RS31105 and PJDR2_RS03915 and PJDR2_RS27455 and PJDR2_RS27460 and PJDR2_RS03935 and PJDR2_RS03920 and PJDR2_RS24775 and PJDR2_RS31095

25. ATP phosphohydrolase (taurine-importing) (rxn05172_c0), EC 3.6.3.36, 3.A.1.17.-
   H2O [cytosol] + ATP [cytosol] + Taurine [extracellular space] → ADP [cytosol] + Phosphate [cytosol] + H+ [cytosol] + Taurine [cytosol]
   Genes: (PJDR2_RS27440 and PJDR2_RS31100 and PJDR2_RS31110 and PJDR2_RS31105 and PJDR2_RS03915 and PJDR2_RS27455 and PJDR2_RS27460 and PJDR2_RS03935 and PJDR2_RS03920 and PJDR2_RS24775 and PJDR2_RS31095) or PJDR2_RS08850

26. 2-dehydro-3-deoxy-D-gluconate transport via proton symport, reversible (rxn05681_c0)
   H+ [extracellular space] + 2-keto-3-deoxygluconate [extracellular space] ⇌ H+ [cytosol] + 2-keto-3-deoxygluconate [cytosol]
   Genes: PJDR2_RS18335

27. spermidine transport via ABC system (rxn05175_c0), EC 3.6.3.31
   H2O [cytosol] + ATP [cytosol] + Spermidine [extracellular space] → ADP [cytosol] + Phosphate [cytosol] + H+ [cytosol] + Spermidine [cytosol]
   Genes: PJDR2_RS02140 and PJDR2_RS02135 and PJDR2_RS14680 and PJDR2_RS02130 and PJDR2_RS02145

28. D-methionine transport via ABC system (rxn05183_c0), EC 7.4.2.j
   H2O [cytosol] + ATP [cytosol] + D-Methionine [extracellular space] → ADP [cytosol] + Phosphate [cytosol] + H+ [cytosol] + D-Methionine [cytosol]
   Genes: PJDR2_RS27890 and PJDR2_RS08400 and PJDR2_RS00550 and PJDR2_RS11990 and PJDR2_RS11985 and PJDR2_RS08405 and PJDR2_RS23740

29. putrescine transport via ABC system (rxn05163_c0), EC 3.6.3.31
   H2O [cytosol] + ATP [cytosol] + Putrescine [extracellular space] → ADP [cytosol] + Phosphate [cytosol] + H+ [cytosol] + Putrescine [cytosol]
   Genes: PJDR2_RS02140 and PJDR2_RS02135 and PJDR2_RS14680 and PJDR2_RS02130 and PJDR2_RS02145

30. L-arabinose transport via ABC system (rxn05173_c0)
   H2O [cytosol] + ATP [cytosol] + L-Arabinose [extracellular space] → ADP [cytosol] + Phosphate [cytosol] + H+ [cytosol] + L-Arabinose [cytosol]
   Genes: (PJDR2_RS01120 and PJDR2_RS04345 and PJDR2_RS20800 and PJDR2_RS23815 and PJDR2_RS18650 and PJDR2_RS25360 and PJDR2_RS27200 and PJDR2_RS04660 and PJDR2_RS04755 and PJDR2_RS28005 and PJDR2_RS18300 and PJDR2_RS28015 and PJDR2_RS04960 and PJDR2_RS31385 and PJDR2_RS04675 and PJDR2_RS04670 and PJDR2_RS23390 and PJDR2_RS10325 and PJDR2_RS28010 and PJDR2_RS20540 and PJDR2_RS18310 and PJDR2_RS02515 and PJDR2_RS20545 and PJDR2_RS04745 and PJDR2_RS19320 and PJDR2_RS01130 and PJDR2_RS27195 and PJDR2_RS13000 and PJDR2_RS27645 and PJDR2_RS25350 and PJDR2_RS23385 and PJDR2_RS13010 and PJDR2_RS10330 and PJDR2_RS10335 and PJDR2_RS13005 and PJDR2_RS02525) or PJDR2_RS00855 or PJDR2_RS03455 or PJDR2_RS03460 or (PJDR2_RS03555 and PJDR2_RS23645) or (PJDR2_RS05060 and PJDR2_RS03465)

31. ATP phosphohydrolase (disaccharide-importing) (rxn05608_c0), EC 3.6.3.18
   H2O [cytosol] + ATP [cytosol] + Amylotriose [extracellular space] → ADP [cytosol] + Phosphate [cytosol] + H+ [cytosol] + Amylotriose [cytosol]
   Genes: PJDR2_RS06970 and PJDR2_RS03990 and PJDR2_RS10190 and PJDR2_RS28095 and PJDR2_RS19330 and PJDR2_RS04945 and PJDR2_RS04000 and PJDR2_RS04950 and PJDR2_RS03995 and PJDR2_RS04940 and PJDR2_RS07080

32. Maltose-ABC transport (rxn05170_c0), EC 3.6.3.18, 3.6.3.19, 3.A.1.1.-
   H2O [cytosol] + ATP [cytosol] + Maltose [extracellular space] → ADP [cytosol] + Phosphate [cytosol] + H+ [cytosol] + Maltose [cytosol]
   Genes: (PJDR2_RS01120 and PJDR2_RS04345 and PJDR2_RS20800 and PJDR2_RS18650 and PJDR2_RS23815 and PJDR2_RS25360 and PJDR2_RS27200 and PJDR2_RS28005 and PJDR2_RS04660 and PJDR2_RS18300 and PJDR2_RS04755 and PJDR2_RS28015 and PJDR2_RS04960 and PJDR2_RS31385 and PJDR2_RS04675 and PJDR2_RS04670 and PJDR2_RS23390 and PJDR2_RS10325 and PJDR2_RS28010 and PJDR2_RS20540 and PJDR2_RS18310 and PJDR2_RS20545 and PJDR2_RS02515 and PJDR2_RS04745 and PJDR2_RS19320 and PJDR2_RS01130 and PJDR2_RS27195 and PJDR2_RS13000 and PJDR2_RS27645 and PJDR2_RS25350 and PJDR2_RS23385 and PJDR2_RS13010 and PJDR2_RS10330 and PJDR2_RS10335 and PJDR2_RS13005 and PJDR2_RS02525) or PJDR2_RS00855 or (PJDR2_RS27785 and PJDR2_RS08600 and PJDR2_RS21230 and PJDR2_RS17815 and PJDR2_RS17820 and PJDR2_RS27765 and PJDR2_RS17810 and PJDR2_RS25640 and PJDR2_RS27780 and PJDR2_RS18085 and PJDR2_RS25635 and PJDR2_RS25645) or (PJDR2_RS06970 and PJDR2_RS03990 and PJDR2_RS10190 and PJDR2_RS28095 and PJDR2_RS19330 and PJDR2_RS04945 and PJDR2_RS04000 and PJDR2_RS04950 and PJDR2_RS03995 and PJDR2_RS04940 and PJDR2_RS07080)

33. Isethionate transport via ABC system (rxn05594_c0)
   H2O [cytosol] + ATP [cytosol] + Isethionate [extracellular space] → ADP [cytosol] + Phosphate [cytosol] + H+ [cytosol] + Isethionate [cytosol]
   Genes: PJDR2_RS27440 and PJDR2_RS31100 and PJDR2_RS31110 and PJDR2_RS31105 and PJDR2_RS03915 and PJDR2_RS27455 and PJDR2_RS27460 and PJDR2_RS03935 and PJDR2_RS03920 and PJDR2_RS24775 and PJDR2_RS31095

34. butanesulfonate transport via ABC system (rxn05512_c0)
   H2O [cytosol] + ATP [cytosol] + butanesulfonate [extracellular space] → ADP [cytosol] + Phosphate [cytosol] + H+ [cytosol] + butanesulfonate [cytosol]
   Genes: PJDR2_RS27440 and PJDR2_RS31100 and PJDR2_RS31110 and PJDR2_RS31105 and PJDR2_RS03915 and PJDR2_RS27455 and PJDR2_RS27460 and PJDR2_RS03935 and PJDR2_RS03920 and PJDR2_RS24775 and PJDR2_RS31095

35. Glycine betaine transport via ABC system (rxn05181_c0), EC 3.A.1.12.-
   H2O [cytosol] + ATP [cytosol] + BET [extracellular space] → ADP [cytosol] + Phosphate [cytosol] + H+ [cytosol] + BET [cytosol]
   Genes: (PJDR2_RS22665 and PJDR2_RS22660 and PJDR2_RS22670) or PJDR2_RS22670

36. manganese transport in via proton symport (rxn05618_c0), EC 2.A.55.-.-
   Mn2+ [extracellular space] + H+ [extracellular space] → Mn2+ [cytosol] + H+ [cytosol]
   Genes: PJDR2_RS21715

37. Carnitine-ABC transport (rxn05180_c0)
   H2O [cytosol] + ATP [cytosol] + Carnitine [extracellular space] → ADP [cytosol] + Phosphate [cytosol] + H+ [cytosol] + Carnitine [cytosol]
   Genes: PJDR2_RS08450 and PJDR2_RS08455

38. monosaccharide-transporting ATPase (rxn05160_c0), EC 3.6.3.17
   H2O [cytosol] + ATP [cytosol] + D-Ribose [extracellular space] → ADP [cytosol] + Phosphate [cytosol] + H+ [cytosol] + D-Ribose [cytosol]
   Genes: PJDR2_RS05055 and PJDR2_RS12205 and PJDR2_RS26775 and PJDR2_RS12210 and PJDR2_RS26785 and PJDR2_RS20075 and PJDR2_RS20090 and PJDR2_RS20085 and PJDR2_RS20080 and PJDR2_RS26780

39. Crotono-betaine ABC transport (rxn05192_c0)
   H2O [cytosol] + ATP [cytosol] + crotonobetaine [extracellular space] → ADP [cytosol] + Phosphate [cytosol] + H+ [cytosol] + crotonobetaine [cytosol]
   Genes: PJDR2_RS22665 and PJDR2_RS22660 and PJDR2_RS22670

40. sulfoacetate transport via ABC system (rxn05656_c0)
   H2O [cytosol] + ATP [cytosol] + Sulfoacetate [extracellular space] → ADP [cytosol] + Phosphate [cytosol] + H+ [cytosol] + Sulfoacetate [cytosol]
   Genes: PJDR2_RS27440 and PJDR2_RS31100 and PJDR2_RS31110 and PJDR2_RS31105 and PJDR2_RS03915 and PJDR2_RS27455 and PJDR2_RS27460 and PJDR2_RS03935 and PJDR2_RS03920 and PJDR2_RS24775 and PJDR2_RS31095

41. maltohexaose transport via ABC system (rxn10174_c0)
   H2O [cytosol] + ATP [cytosol] + Maltohexaose [extracellular space] → ADP [cytosol] + Phosphate [cytosol] + H+ [cytosol] + Maltohexaose [cytosol]
   Genes: (PJDR2_RS28095 and PJDR2_RS03995 and PJDR2_RS06970 and PJDR2_RS04945) or (PJDR2_RS04000 and PJDR2_RS19330 and PJDR2_RS04950 and PJDR2_RS07080) or (PJDR2_RS10190 and PJDR2_RS04940 and PJDR2_RS03990)

42. nonpolar-amino-acid-transporting ATPase (rxn05179_c0), EC 3.6.3.22
   H2O [cytosol] + ATP [cytosol] + L-Isoleucine [extracellular space] → ADP [cytosol] + Phosphate [cytosol] + H+ [cytosol] + L-Isoleucine [cytosol]
   Genes: PJDR2_RS18235 or PJDR2_RS18240 or PJDR2_RS18245

43. methanesulfonate transport via ABC system (rxn05621_c0)
   H2O [cytosol] + ATP [cytosol] + methanesulfonate [extracellular space] → ADP [cytosol] + Phosphate [cytosol] + H+ [cytosol] + methanesulfonate [cytosol]
   Genes: PJDR2_RS27440 and PJDR2_RS31100 and PJDR2_RS31110 and PJDR2_RS31105 and PJDR2_RS03915 and PJDR2_RS27455 and PJDR2_RS27460 and PJDR2_RS03935 and PJDR2_RS03920 and PJDR2_RS24775 and PJDR2_RS31095

44. ATP phosphohydrolase (polar-amino-acid-importing) (rxn05155_c0), EC 3.6.3.21, 7.4.2.1
   H2O [cytosol] + ATP [cytosol] + L-Glutamine [extracellular space] → ADP [cytosol] + Phosphate [cytosol] + L-Glutamine [cytosol] + H+ [cytosol]
   Genes: PJDR2_RS14550

45. nonpolar-amino-acid-transporting ATPase (rxn05168_c0), EC 3.6.3.22
   H2O [cytosol] + ATP [cytosol] + L-Valine [extracellular space] → ADP [cytosol] + Phosphate [cytosol] + H+ [cytosol] + L-Valine [cytosol]
   Genes: PJDR2_RS18235 or PJDR2_RS18240 or PJDR2_RS18245

46. D-Glucose-ABC transport (rxn05147_c0), EC 7.5.2.-
   H2O [cytosol] + ATP [cytosol] + D-Glucose [extracellular space] → ADP [cytosol] + Phosphate [cytosol] + D-Glucose [cytosol] + H+ [cytosol]
   Genes: (PJDR2_RS04345 and PJDR2_RS01120 and PJDR2_RS20800 and PJDR2_RS23815 and PJDR2_RS18650 and PJDR2_RS25360 and PJDR2_RS04755 and PJDR2_RS28005 and PJDR2_RS18300 and PJDR2_RS27200 and PJDR2_RS04660 and PJDR2_RS04960 and PJDR2_RS28015 and PJDR2_RS31385 and PJDR2_RS04675 and PJDR2_RS04670 and PJDR2_RS23390 and PJDR2_RS10325 and PJDR2_RS28010 and PJDR2_RS20540 and PJDR2_RS20545 and PJDR2_RS02515 and PJDR2_RS18310 and PJDR2_RS04745 and PJDR2_RS19320 and PJDR2_RS01130 and PJDR2_RS27195 and PJDR2_RS13000 and PJDR2_RS27645 and PJDR2_RS25350 and PJDR2_RS23385 and PJDR2_RS13010 and PJDR2_RS10330 and PJDR2_RS10335 and PJDR2_RS13005 and PJDR2_RS02525) or PJDR2_RS00855